bin20.fa_assembly.RAST.mdl (vicru93/Community-scale-metabolic-modelling-in-AD): Lysine biosynthesis
Organism: an organism or community that the file does not name
5 reactions and 4 genes.
The model file names no subsystems; reactions are grouped by the subsystem or pathway that their identifiers have in BiGG, VMH, KEGG or MetaCyc, so a group may be only a fragment of its pathway.

- ATP + meso-2,6-Diaminopimelate + UDP-N-acetylmuramoyl-L-alanyl-D-glutamate => ADP + Phosphate + H+ + UDP-N-acetylmuramoyl-L-alanyl-D-gamma-glutamyl-meso-2-6-diaminopimelate in the cytosol. UDP-N-acetylmuramoyl-L-alanyl-D-glutamate:(L)-meso-2,6-diaminoheptanedioate gamma-ligase (ADP-forming) (EC 6.3.2.13), encoded by bin20.fa_assembly.RAST.CDS.744 and bin20.fa_assembly.RAST.CDS.744_mRNA. Rhea 23679, 23677; KEGG R02788; MetaNetX MNXR107722, MNXR138890.
- ATP + Ala-Ala + UDP-N-acetylmuramoyl-L-alanyl-D-gamma-glutamyl-meso-2-6-diaminopimelate => ADP + Phosphate + H+ + UDP-N-acetylmuramoyl-L-alanyl-D-glutamyl-6-carboxy-L-lysyl-D-alanyl- D-alanine in the cytosol. UDP-N-acetylmuramoyl-L-alanyl-D-glutamyl-meso-2,6-diaminoheptanedioate:D-alanyl-D-alanine ligase(ADP-forming) (EC 6.3.2.10, 6.3.2.15), encoded by bin20.fa_assembly.RAST.CDS.791_mRNA and bin20.fa_assembly.RAST.CDS.791. Rhea 28377, 28375; KEGG R04617; MetaNetX MNXR139294.
- L-2-Amino-6-oxopimelate => H2O + H+ + tetrahydrodipicolinate in the cytosol. rxn03012 (EC 3.5.99.-), no gene assigned. Rhea 24800, 24798; KEGG R04336; MetaNetX MNXR139271, MNXR108820.
- H+ + meso-2,6-Diaminopimelate => CO2 + L-Lysine in the cytosol. meso-2,6-diaminoheptanedioate carboxy-lyase (L-lysine-forming) (EC 4.1.1.20), no gene assigned. Rhea 15102, 15104; KEGG R00451; MetaNetX MNXR97141.
- NADH + H+ + Dihydrodipicolinate => NAD + tetrahydrodipicolinate in the cytosol. 2,3,4,5-Tetrahydrodipicolinate:NAD+ oxidoreductase (EC 1.3.1.26), no gene assigned. Rhea 35326; KEGG R04198; MetaNetX MNXR142019, MNXR139259.

Genes: bin20.fa_assembly.RAST.CDS.744, bin20.fa_assembly.RAST.CDS.744_mRNA, bin20.fa_assembly.RAST.CDS.791_mRNA, bin20.fa_assembly.RAST.CDS.791